AGORA2 Streptococcus pneumoniae P1031: Butanoate metabolism
Organism: Streptococcus pneumoniae P1031
4 reactions and 6 genes.

- (S)-2-Acetolactate + H+ => (R)-Acetoin + CO2 in the cytosol. acetolactate decarboxylase (EC 4.1.1.5), encoded by SPP_RS06955.
- (R)-Acetoin + CoA + NAD+ <=> Acetaldehyde + Acetyl-CoA + H+ + NADH in the cytosol. acetoin dehydrogenase complex (EC 2.3.1.190), encoded by SPP_RS05980 and SPP_RS05970 and SPP_RS05975 and SPP_RS05985.
- R R 2 3 Butanediol + NAD+ <=> (R)-Acetoin + H+ + NADH in the cytosol. R R butanediol dehydrogenase (EC 1.1.1.4), encoded by SPP_RS02310.
- (S,S)-2,3-Butanediol + NAD+ <=> (S)-Acetoin + H+ + NADH in the cytosol. (S,S)-Butane-2,3-diol:NAD+ oxidoreductase (EC 1.1.1.76), encoded by SPP_RS02310.